F3R08 (sirno/niche_expansion_data): Fatty Acid Degradation
Organism: an organism or community that the file does not name
3 reactions and 5 genes.
The model file names no subsystems; reactions are grouped by the subsystem or pathway that their identifiers have in BiGG, VMH, KEGG or MetaCyc, so a group may be only a fragment of its pathway.

reaction | equation | compartment | EC | gene rule | PMID
Acyl-CoA dehydrogenase (butanoyl-CoA) | Crotonoyl-CoA + H+ + NADH -> Butanoyl-CoA + NAD+ | cytosol | 1.3.99.2 | SEED_fig_6666666_304738_peg_2704 | -
Acyl-CoA dehydrogenase (hexanoyl-CoA) | H+ + Trans-Hex-2-enoyl-CoA + NADH -> Hexanoyl-CoA (n-C6:0CoA) + NAD+ | cytosol | 1.3.1.44 | SEED_fig_6666666_304738_peg_1590 or SEED_fig_6666666_304738_peg_2704 | -
Fatty acid  CoA ligase  tetradecanoate | ATP + CoA + Tetradecanoate (n-C14:0) -> AMP + Diphosphate + Tetradecanoyl-CoA (n-C14:0CoA) | cytosol | - | SEED_fig_6666666_304738_peg_2752 or SEED_fig_6666666_304738_peg_2796 or SEED_fig_6666666_304738_peg_3373 | -